Pathway: Carbapenem biosynthesis - Edwardsiella sp. EA181011
KEGG pathway edw00332
Organism: Edwardsiella sp. EA181011 (Prokaryotes > Bacteria > Enterobacteria > Edwardsiella)
Projected from a reference pathway through KEGG orthologs, so not all of it need apply to this organism.
Only part of this genome's gene assignments is listed here.
Class: Metabolism > Biosynthesis of other secondary metabolites

## Reactions
  L-Glutamate => L-Glutamyl 5-phosphate. ATP + L-Glutamate <=> ADP + L-Glutamyl 5-phosphate (R00239, EC 2.7.2.11). Catalysed by glutamate 5-kinase: QY76_16355.
  L-Glutamyl 5-phosphate => L-Glutamate 5-semialdehyde. L-Glutamate 5-semialdehyde + Orthophosphate + NADP+ <=> L-Glutamyl 5-phosphate + NADPH + H+ (R03313, EC 1.2.1.41). Catalysed by glutamate-5-semialdehyde dehydrogenase: QY76_16350.
